Lysine metabolism in Staphylococcus aureus A8796
Subsystem of AGORA2 Staphylococcus aureus A8796, a genome-scale metabolic model of Staphylococcus aureus A8796, version 2.01. It holds 8 reactions and 8 genes.

- L-Aspartate 4-semialdehyde + Pyruvate <=> 4-hydroxy-tetrahydrodipicolinate + H2O + H+ in the cytosol. 4-hydroxy-tetrahydrodipicolinate synthase, encoded by 553577.3.628.peg.
- 4-hydroxy-tetrahydrodipicolinate + H+ + NADH <=> H2O + NAD+ + 2,3,4,5-Tetrahydrodipicolinate in the cytosol. 4-hydroxy-tetrahydrodipicolinate reductase, encoded by 553577.3.629.peg.
- L-glutamate + H2O + H+ + 2,3,4,5-Tetrahydrodipicolinate => LL-2,6-Diaminoheptanedioate + 2-Oxoglutarate in the cytosol. L,L-diaminopimelate aminotransferase (irreversible), encoded by 553577.3.630.peg.
- LL-2,6-Diaminoheptanedioate <=> meso-2,6-Diaminoheptanedioate in the cytosol. diaminopimelate epimerase (EC 5.1.1.7), encoded by SLAG_RS07485. MetaNetX MNXR1432.
- meso-2,6-Diaminoheptanedioate + H+ => CO2 + L-lysine in the cytosol. diaminopimelate decarboxylase (EC 4.1.1.20), encoded by 553577.3.1154_21.peg. MetaNetX MNXR1430.
- H+ + L-lysine => 1,5-Diaminopentane + CO2 in the cytosol. lysine decarboxylase (EC 4.1.1.18), encoded by SLAG_RS16820. MetaNetX MNXR3346.
- 2-Oxoglutarate + N6-Acetyl-LL-2,6-diaminoheptanedioate <=> N Acetyl L 2 amino 6 oxopimelate + L-glutamate in the cytosol. Acetyl-L,L-diaminopimelate aminotransferase (EC 2.6.1.-), encoded by 553577.3.631.peg. MetaNetX MNXR36038.
- H2O + N6-Acetyl-LL-2,6-diaminoheptanedioate => LL-2,6-Diaminoheptanedioate + Acetate in the cytosol. N-acetyl-L,L-diaminopimelate deacetylase irreversible, encoded by 553577.3.632_18.peg.